Pentose phosphate pathway in Clostridium acetobutylicum ATCC 824
Subsystem of Clostridium acetobutylicum ATCC 824 (jmcamza/biotech-strains-gems), a genome-scale metabolic model of Clostridium acetobutylicum ATCC 824. It holds 11 reactions and 12 genes.
The model file names no subsystems; reactions are grouped by the subsystem or pathway that their identifiers have in BiGG, VMH, KEGG or MetaCyc, so a group may be only a fragment of its pathway.

- 2-Dehydro-3-deoxy-D-gluconate 6-phosphate → Glyceraldehyde 3-phosphate + Pyruvate in the cytosol. 2-dehydro-3-deoxy-phosphogluconate aldolase (EC 4.1.2.55), encoded by NP_347034.1 or NP_349575.1.
- Glyceraldehyde 3-phosphate + Sedoheptulose 7-phosphate ⇌ D-Erythrose 4-phosphate + D-Fructose 6-phosphate in the cytosol. Transaldolase (EC 2.2.1.2), encoded by NP_347975.1.
- Sedoheptulose 1,7-bisphosphate ⇌ Dihydroxyacetone phosphate + D-Erythrose 4-phosphate in the cytosol. Sedoheptulose 1,7-bisphosphate D-glyceraldehyde-3-phosphate-lyase (EC 4.1.2.13), encoded by NP_149228.1.
- D-Erythrose 4-phosphate + D-Xylulose 5-phosphate ⇌ D-Fructose 6-phosphate + Glyceraldehyde 3-phosphate in the cytosol. Transketolase (EC 2.2.1.1), encoded by NP_347976.1.
- Alpha-D-Ribose 5-phosphate + D-Xylulose 5-phosphate ⇌ Glyceraldehyde 3-phosphate + Sedoheptulose 7-phosphate in the cytosol. Transketolase (EC 2.2.1.1), encoded by NP_347976.1.
- ATP + Sedoheptulose 7-phosphate → ADP + H+ + Sedoheptulose 1,7-bisphosphate in the cytosol. Phosphofructokinase (s7p) (EC 2.7.1.11), encoded by NP_347157.1.
- D-Glucose 6-phosphate + NAD+ → 6-phospho-D-glucono-1,5-lactone + H+ + NADH in the cytosol. G6PDH1 (EC 1.1.1.363), no gene assigned.
- 6-phospho-D-glucono-1,5-lactone + H2O → 6-Phospho-D-gluconate + H+ in the cytosol. 6-phosphogluconolactonase (EC 3.1.1.31), encoded by NP_346731.1.
- D-Glucose 6-phosphate ⇌ Beta D glucose 6 phosphate in the cytosol. Glucose 6 phosphate isomerase (EC 5.3.1.9), encoded by NP_349287.1.
- Alpha-D-Ribose 5-phosphate ⇌ D-Ribulose 5-phosphate in the cytosol. Ribose-5-phosphate isomerase (EC 5.3.1.6), encoded by NP_347362.1 or NP_348059.1 or NP_349483.1.
- D-Ribulose 5-phosphate ⇌ D-Xylulose 5-phosphate in the cytosol. Ribulose 5-phosphate 3-epimerase (EC 5.1.3.1), encoded by NP_348356.1.

Genes: NP_347034.1, NP_349575.1, NP_149228.1, NP_349287.1, NP_347157.1, NP_346731.1, NP_348356.1, NP_347362.1, NP_348059.1, NP_349483.1, NP_347975.1, NP_347976.1